# Metabolic pathways - Sinorhizobium fredii NGR234 (part 9 of 10)
KEGG pathway rhi01100
Organism: Sinorhizobium fredii NGR234 (Prokaryotes > Bacteria > Alphaproteobacteria > Sinorhizobium)
Genes are placed on KEGG's reference pathway by orthology. The organism may not use every step.

Further reactions:
3-Hydroxypimeloyl-CoA <=> 3-Oxopimeloyl-CoA. 3-Hydroxypimeloyl-CoA + NAD+ <=> 3-Oxopimeloyl-CoA + NADH + H+ (R05305, EC 1.1.1.35). Catalysed by 3-hydroxyacyl-CoA dehydrogenase / enoyl-CoA hydratase / 3-hydroxybutyryl-CoA epimerase: fadB; 3-hydroxyacyl-CoA dehydrogenase: NGR_c26080.
Biotin <=> Biotinyl-5'-AMP. ATP + Biotin <=> Diphosphate + Biotinyl-5'-AMP (R01074, EC 6.3.4.15). Catalysed by BirA family transcriptional regulator, biotin operon repressor / biotin---[acetyl-CoA-carboxylase] ligase: birA (NGR_c10640).
Biotinyl-5'-AMP <=> Holo-[carboxylase]. Biotinyl-5'-AMP + Apo-[carboxylase] <=> AMP + Holo-[carboxylase] (R05145, EC 6.3.4.15). Catalysed by BirA family transcriptional regulator, biotin operon repressor / biotin---[acetyl-CoA-carboxylase] ligase: birA.
(S)-Allantoin <=> (R)(-)-Allantoin (R03925, EC 5.1.99.3). Catalysed by allantoin racemase: NGR_b12800, NGR_c20710.
(S)-Ureidoglycine <=> (S)-Ureidoglycolate. (S)-Ureidoglycine + H2O <=> (S)-Ureidoglycolate + Ammonia (R05554, EC 3.5.3.26). Catalysed by (S)-ureidoglycine aminohydrolase: NGR_b20460.
(S)-Ureidoglycolate <=> Urea. (S)-Ureidoglycolate <=> Glyoxylate + Urea (R00776, EC 4.3.2.3). Catalysed by ureidoglycolate lyase: NGR_b20380, allA (NGR_c23960).
Urea-1-carboxylate <=> CO2. Urea-1-carboxylate + H2O <=> 2 CO2 + 2 Ammonia (R00005, EC 3.5.1.54). Catalysed by allophanate hydrolase: NGR_b03920.
Urea <=> HCO3-. Urea + 2 H2O <=> HCO3- + 2 Ammonia (R13420, EC 3.5.1.5). Catalysed by urease subunit alpha: ureC (NGR_c25000); urease subunit beta: ureB (NGR_c25030); urease subunit gamma: ureA (NGR_c25050).
HCO3- <=> CO2. HCO3- + H+ <=> CO2 + H2O (R10092, EC 4.2.1.1). Catalysed by carbonic anhydrase: NGR_c33240; carbonic anhydrase: cah (NGR_b20820).
Maltose <=> D-Glucose. Maltose + H2O <=> 2 D-Glucose (R00028, EC 3.2.1.20). Catalysed by alpha-glucosidase: aglA1, aglA2.
4a-Hydroxytetrahydrobiopterin <=> Dihydrobiopterin. 4a-Hydroxytetrahydrobiopterin <=> Dihydrobiopterin + H2O (R04734, EC 4.2.1.96). Catalysed by 4a-hydroxytetrahydrobiopterin dehydratase: NGR_c32490.
Tetrahydrobiopterin <=> 7,8-Dihydrobiopterin. Tetrahydrobiopterin + NADP+ <=> 7,8-Dihydrobiopterin + NADPH + H+ (R11765, EC 1.5.1.3). Catalysed by dihydrofolate reductase: folA.
L-Ornithine <=> L-Proline. L-Ornithine <=> L-Proline + Ammonia (R00671, EC 4.3.1.12). Catalysed by ornithine cyclodeaminase: ocd1 (NGR_b18880).
Naringenin <=> Naringenin 7-O-beta-D-glucoside. Naringenin 7-O-beta-D-glucoside + H2O <=> Naringenin + beta-D-Glucose (R13081, EC 3.2.1.21). Catalysed by beta-glucosidase: NGR_c06710; beta-glucosidase: NGR_c29440.
(S)-4-Hydroxymandelonitrile <=> Dhurrin. Dhurrin + H2O <=> (S)-4-Hydroxymandelonitrile + beta-D-Glucose (R10035, EC 3.2.1.21). Catalysed by beta-glucosidase: NGR_c06710; beta-glucosidase: NGR_c29440.
Reduced FMN <=> FMN. Reduced FMN + NADP+ <=> FMN + NADPH + H+ (R05706, EC 1.5.1.38). Catalysed by FMN reductase: NGR_b01820.
Reduced FMN <=> Dimethylbenzimidazole. Reduced FMN + Oxygen <=> Dimethylbenzimidazole + D-Erythrose 4-phosphate + H2O (R09083, EC 1.13.11.79). Catalysed by 5,6-dimethylbenzimidazole synthase: bluB (NGR_c16920).
Reduced FMN <=> Prenylated FMNH2. Dimethylallyl phosphate + Reduced FMN <=> Prenylated FMNH2 + Orthophosphate (R11225, EC 2.5.1.129). Catalysed by flavin prenyltransferase: ubiX.
2-Hydroxyhepta-2,4-dienedioate <=> 2,4-Dihydroxyhept-2-enedioate. 2-Hydroxyhepta-2,4-dienedioate + H2O <=> 2,4-Dihydroxyhept-2-enedioate (R06897, EC 4.2.1.-). Catalysed by 2-oxo-hept-3-ene-1,7-dioate hydratase: hpaH1 (NGR_b05920), hpaH2 (NGR_b20160).
2-Oxohept-3-enedioate <=> 2,4-Dihydroxyhept-2-enedioate. 2-Oxohept-3-enedioate + H2O <=> 2,4-Dihydroxyhept-2-enedioate (R04132, EC 4.2.1.-). Catalysed by 2-oxo-hept-3-ene-1,7-dioate hydratase: hpaH1, hpaH2.
L-Ribulose 5-phosphate <=> L-Ribulose. ATP + L-Ribulose <=> ADP + L-Ribulose 5-phosphate (R02439, EC 2.7.1.16). Catalysed by L-ribulokinase: NGR_c06310.
Formaldehyde <=> Formate. Formaldehyde + NAD+ + H2O <=> Formate + NADH + H+ (R00604, EC 1.2.1.46). Catalysed by glutathione-independent formaldehyde dehydrogenase: fdhA1 (NGR_c26300).
Formaldehyde <=> S-(Hydroxymethyl)glutathione. Glutathione + Formaldehyde <=> S-(Hydroxymethyl)glutathione (R06982, EC 4.4.1.22). Catalysed by S-(hydroxymethyl)glutathione synthase: gfa1 (NGR_b14630), NGR_c19300, gfa2 (NGR_c20490).
S-(Hydroxymethyl)glutathione <=> S-Formylglutathione. S-(Hydroxymethyl)glutathione + NAD+ <=> S-Formylglutathione + NADH + H+ (R06983, EC 1.1.1.284). Catalysed by S-(hydroxymethyl)glutathione dehydrogenase / alcohol dehydrogenase: adhC2, adhC3, adhC4, adhC6, adhC5.
S-Formylglutathione <=> Formate. S-Formylglutathione + H2O <=> Formate + Glutathione (R00527, EC 3.1.2.12). Catalysed by S-formylglutathione hydrolase: NGR_b14840, NGR_c12250, NGR_c20480.
Methylamine <=> N-Methyl-L-glutamate. Methylamine + L-Glutamate <=> Ammonia + N-Methyl-L-glutamate (R01586, EC 2.1.1.21). Catalysed by methylamine---glutamate N-methyltransferase subunit A: glxB (NGR_c14380); methylamine---glutamate N-methyltransferase subunit B: glxC (NGR_c14390); methylamine---glutamate N-methyltransferase subunit C: glxD (NGR_c14400).
N-Methyl-L-glutamate <=> Formaldehyde. N-Methyl-L-glutamate + Acceptor + H2O <=> L-Glutamate + Formaldehyde + Reduced acceptor (R00609, EC 1.5.99.5). Catalysed by methylglutamate dehydrogenase subunit A: soxB2 (NGR_c14360); methylglutamate dehydrogenase subunit B: soxD2 (NGR_c14350); methylglutamate dehydrogenase subunit C: soxA2 (NGR_c14340); methylglutamate dehydrogenase subunit D: soxG2 (NGR_c14330).
D-Galacturonate <=> D-Galactaro-1,5-lactone. D-Galacturonate + NAD+ <=> D-Galactaro-1,5-lactone + NADH + H+ (R10841, EC 1.1.1.203). Catalysed by uronate dehydrogenase: NGR_b03070, NGR_b22180.
D-Galactaro-1,4-lactone <=> 5-Dehydro-4-deoxy-D-glucarate (R10847, EC 5.5.1.27). Catalysed by D-galactarolactone cycloisomerase: NGR_b14290.
Molybdoenzyme molybdenum cofactor <=> Guanylyl molybdenum cofactor. Molybdoenzyme molybdenum cofactor + GTP <=> Guanylyl molybdenum cofactor + Diphosphate (R11581, EC 2.7.7.77). Catalysed by molybdenum cofactor guanylyltransferase: mobA (NGR_c17140).
Molybdoenzyme molybdenum cofactor <=> Cytidylyl molybdenum cofactor. Molybdoenzyme molybdenum cofactor + CTP <=> Cytidylyl molybdenum cofactor + Diphosphate (R11582, EC 2.7.7.76). Catalysed by molybdenum cofactor cytidylyltransferase: NGR_c15280.
5-Oxoproline <=> L-Glutamate. ATP + 5-Oxoproline + 2 H2O <=> ADP + Orthophosphate + L-Glutamate (R00251, EC 3.5.2.9). Catalysed by 5-oxoprolinase (ATP-hydrolysing): NGR_b01610; 5-oxoprolinase (ATP-hydrolysing) subunit A: NGR_b01740, NGR_b19620; 5-oxoprolinase (ATP-hydrolysing) subunit C: NGR_b01750.
Propanoate <=> Propanoyl-CoA. ATP + Propanoate + CoA <=> AMP + Diphosphate + Propanoyl-CoA (R00925, EC 6.2.1.1, 6.2.1.17). Catalysed by acetyl-CoA synthetase: NGR_c26750, ascA; propionyl-CoA synthetase: NGR_c33370.
Propanoate <=> Propanoyl-CoA. Acetyl-CoA + Propanoate <=> Acetate + Propanoyl-CoA (R00928, EC 2.8.3.1). Catalysed by propionate CoA-transferase: NGR_c33020.
Propanoate <=> Propanoyl phosphate. ATP + Propanoate <=> ADP + Propanoyl phosphate (R01353, EC 2.7.2.1). Catalysed by acetate kinase: ackA.
D-Tagatose 6-phosphate <=> D-Fructose 6-phosphate (R11623, EC 5.1.3.40). Catalysed by D-tagatose 6-phosphate 4-epimerase: NGR_b01160.
myo-Inositol 4-phosphate <=> myo-Inositol. myo-Inositol 4-phosphate + H2O <=> myo-Inositol + Orthophosphate (R01186, EC 3.1.3.25). Catalysed by myo-inositol-1(or 4)-monophosphatase: putative inositol-1-monophosphatase, NGR_b02230, NGR_c04230, suhB.
Glycerone <=> Glycerone phosphate. Phosphoenolpyruvate + Glycerone <=> Pyruvate + Glycerone phosphate (R01012, EC 2.7.1.121). Catalysed by phosphoenolpyruvate---glycerone phosphotransferase subunit DhaK: NGR_b04130; phosphoenolpyruvate---glycerone phosphotransferase subunit DhaL: NGR_b04080; phosphoenolpyruvate---glycerone phosphotransferase subunit DhaM: NGR_b04090.
4-Aminobutyraldehyde <=> 4-Aminobutanoate. 4-Aminobutyraldehyde + NADP+ + H2O <=> 4-Aminobutanoate + NADPH + H+ (R01986, EC 1.2.1.3). Catalysed by aldehyde dehydrogenase (NAD+): NGR_b06360, NGR_b06430, NGR_b06980, NGR_b12880, NGR_c25410.
4-Aminobutyraldehyde <=> 4-Aminobutanoate. 4-Aminobutyraldehyde + NAD+ + H2O <=> 4-Aminobutanoate + NADH + H+ (R02549, EC 1.2.1.19, 1.2.1.3). Catalysed by aldehyde dehydrogenase (NAD+): NGR_b06360, NGR_b06430, NGR_b06980, NGR_b12880, NGR_c25410; aminobutyraldehyde dehydrogenase: NGR_c21730.
Putrescine <=> 4-Aminobutyraldehyde. Putrescine + Pyruvate <=> 4-Aminobutyraldehyde + L-Alanine (R08714, EC 2.6.1.113). Catalysed by putrescine---pyruvate transaminase: NGR_b06270.
3,4-Dihydroxymandelaldehyde <=> 3,4-Dihydroxyphenylethyleneglycol. 3,4-Dihydroxyphenylethyleneglycol + NAD+ <=> 3,4-Dihydroxymandelaldehyde + NADH + H+ (R04880, EC 1.1.1.1). Catalysed by alcohol dehydrogenase: NGR_b16300, NGR_c07250, NGR_c18040, NGR_c25690; S-(hydroxymethyl)glutathione dehydrogenase / alcohol dehydrogenase: adhC2, adhC3, adhC4, adhC6, adhC5; alcohol dehydrogenase, propanol-preferring: NGR_b11340, NGR_c03790, NGR_c26770.
Creatinine <=> Creatine. Creatinine + H2O <=> Creatine (R01884, EC 3.5.2.10). Catalysed by creatinine amidohydrolase: NGR_c29200.
Creatinine <=> N-Methylhydantoin. Creatinine + H2O <=> N-Methylhydantoin + Ammonia (R02922, EC 3.5.4.21). Catalysed by cytosine/creatinine deaminase: codA1.
N-Methylhydantoin <=> N-Carbamoylsarcosine. ATP + N-Methylhydantoin + 2 H2O <=> ADP + Orthophosphate + N-Carbamoylsarcosine (R03187, EC 3.5.2.14). Catalysed by N-methylhydantoinase A: NGR_b03100, NGR_c34400; N-methylhydantoinase B: NGR_b03090, NGR_c34410.
L-Glutamate 5-semialdehyde <=> L-Glutamate. L-Glutamate 5-semialdehyde + NAD+ + H2O <=> L-Glutamate + NADH + H+ (R00245, EC 1.2.1.88). Catalysed by RHH-type transcriptional regulator, proline utilization regulon repressor / proline dehydrogenase / delta 1-pyrroline-5-carboxylate dehydrogenase: putA1, putA2.
3'-Phosphoadenylyl sulfate <=> Adenylyl sulfate. 3'-Phosphoadenylyl sulfate + H2O <=> Adenylyl sulfate + Orthophosphate (R00508, EC 3.1.3.7). Catalysed by 3'(2'), 5'-bisphosphate nucleotidase: NGR_b11890, NGR_c25210.
Parapyruvate <=> Pyruvate. Parapyruvate <=> 2 Pyruvate (R00008, EC 4.1.3.17). Catalysed by 4-hydroxy-4-methyl-2-oxoglutarate aldolase: NGR_b01660, NGR_b14730, NGR_b16370.
Galactitol <=> D-Tagatose. Galactitol + NAD+ <=> D-Tagatose + NADH + H+ (R02928, EC 1.1.1.16). Catalysed by galactitol 2-dehydrogenase / sorbitol dehydrogenase: smoS (NGR_c24700).
D-Tagatose <=> D-Tagatose 6-phosphate. ATP + D-Tagatose <=> ADP + D-Tagatose 6-phosphate (R02927, EC 2.7.1.101). Catalysed by tagatose kinase: NGR_b01150.
D-Galactose <=> D-Galactono-1,4-lactone. D-Galactose + NAD+ <=> D-Galactono-1,4-lactone + NADH + H+ (R01094, EC 1.1.1.48). Catalysed by D-galactose 1-dehydrogenase: NGR_c09060; galactose dehydrogenase: NGR_c04370.
D-Galactose <=> D-Galactono-1,4-lactone. D-Galactose + NADP+ <=> D-Galactono-1,4-lactone + NADPH + H+ (R01097, EC 1.1.1.120, 1.1.1.48). Catalysed by D-galactose 1-dehydrogenase: NGR_c09060; galactose dehydrogenase: NGR_c04370.
UDP-L-arabinose <=> UDP-L-arabinofuranose (R09009, EC 5.4.99.9). Catalysed by UDP-galactopyranose mutase: NGR_c02350.
Lactose <=> alpha-D-Glucose + D-Galactose. Lactose + H2O <=> alpha-D-Glucose + D-Galactose (R01678, EC 3.2.1.23). Catalysed by beta-galactosidase: lacZ (NGR_b02670).
Raffinose <=> Sucrose. Raffinose + H2O <=> D-Galactose + Sucrose (R01103, EC 3.2.1.22). Catalysed by alpha-galactosidase: agaL1 (NGR_b02750), agaL2 (NGR_b02800).
Raffinose <=> Melibiose. Raffinose + H2O <=> Melibiose + D-Fructose (R02410, EC 3.2.1.26). Catalysed by beta-fructofuranosidase: NGR_b11250.
Melibiose <=> D-Glucose. Melibiose + H2O <=> D-Galactose + D-Glucose (R01101, EC 3.2.1.22). Catalysed by alpha-galactosidase: agaL1, agaL2.
Stachyose <=> D-Gal alpha 1->6D-Gal alpha 1->6D-Glucose. Stachyose + H2O <=> D-Gal alpha 1->6D-Gal alpha 1->6D-Glucose + D-Fructose (R03635, EC 3.2.1.26). Catalysed by beta-fructofuranosidase: NGR_b11250.
D-Gal alpha 1->6D-Gal alpha 1->6D-Glucose <=> D-Galactose. D-Gal alpha 1->6D-Gal alpha 1->6D-Glucose + H2O <=> D-Galactose + Melibiose (R05549, EC 3.2.1.22). Catalysed by alpha-galactosidase: agaL1, agaL2.
Raffinose <=> Stachyose. Stachyose + H2O <=> Raffinose + D-Galactose (R03634, EC 3.2.1.22). Catalysed by alpha-galactosidase: agaL1, agaL2.
sn-Glycerol 3-phosphate <=> Glycerone phosphate. sn-Glycerol 3-phosphate + NAD+ <=> Glycerone phosphate + NADH + H+ (R00842, EC 1.1.1.94). Catalysed by glycerol-3-phosphate dehydrogenase (NAD(P)+): gpsA (NGR_c32130).
sn-Glycerol 3-phosphate <=> Glycerone phosphate. sn-Glycerol 3-phosphate + NADP+ <=> Glycerone phosphate + NADPH + H+ (R00844, EC 1.1.1.94). Catalysed by glycerol-3-phosphate dehydrogenase (NAD(P)+): gpsA.
sn-Glycerol 3-phosphate <=> Glycerol. ATP + Glycerol <=> ADP + sn-Glycerol 3-phosphate (R00847, EC 2.7.1.30). Catalysed by glycerol kinase: glpK (NGR_c23840).
sn-Glycerol 3-phosphate <=> Glycerone phosphate. sn-Glycerol 3-phosphate + FAD <=> Glycerone phosphate + FADH2 (R00848, EC 1.1.5.3). Catalysed by glycerol-3-phosphate dehydrogenase: glpD1 (NGR_b07530), glpD2 (NGR_c30940).
sn-Glycerol 3-phosphate <=> 1-Acyl-sn-glycerol 3-phosphate. Acyl phosphate + sn-Glycerol 3-phosphate <=> 1-Acyl-sn-glycerol 3-phosphate + Orthophosphate (R12241, EC 2.3.1.275). Catalysed by acyl phosphate:glycerol-3-phosphate acyltransferase: NGR_c10880.
1,2-Diacyl-sn-glycerol <=> Phosphatidate. ATP + 1,2-Diacyl-sn-glycerol <=> ADP + Phosphatidate (R02240, EC 2.7.1.107). Catalysed by diacylglycerol kinase (ATP): dgkA (NGR_c17320).
N-Acetyl-D-glucosamine 6-phosphate <=> D-Glucosamine 6-phosphate. N-Acetyl-D-glucosamine 6-phosphate + H2O <=> D-Glucosamine 6-phosphate + Acetate (R02059, EC 3.5.1.25). Catalysed by N-acetylglucosamine-6-phosphate deacetylase: nagA (NGR_c35340).
N-Acetyl-D-glucosamine 6-phosphate <=> N-Acetylmuramic acid 6-phosphate. (R)-Lactate + N-Acetyl-D-glucosamine 6-phosphate <=> N-Acetylmuramic acid 6-phosphate + H2O (R08555, EC 4.2.1.126). Catalysed by N-acetylmuramic acid 6-phosphate etherase: NGR_c35300.
Lactosylceramide <=> Globotriaosylceramide. H2O + Globotriaosylceramide <=> D-Galactose + Lactosylceramide (R05961, EC 3.2.1.22). Catalysed by alpha-galactosidase: agaL1, agaL2.
Globotriaosylceramide <=> Globoside. H2O + Globoside <=> N-Acetyl-D-galactosamine + Globotriaosylceramide (R05963, EC 3.2.1.52). Catalysed by hexosaminidase: NGR_b13220.
GM3 <=> GM2. GM2 + H2O <=> GM3 + N-Acetyl-D-galactosamine (R06004, EC 3.2.1.52). Catalysed by hexosaminidase: NGR_b13220.
Pectate <=> 4-(4-Deoxy-alpha-D-gluc-4-enuronosyl)-D-galacturonate. Pectate <=> 4-(4-Deoxy-alpha-D-gluc-4-enuronosyl)-D-galacturonate + Pectate (R02361, EC 4.2.2.2). Catalysed by pectate lyase: NGR_b12120.
5-Dehydro-4-deoxy-D-glucuronate <=> (4S)-4,6-Dihydroxy-2,5-dioxohexanoate (R04383, EC 5.3.1.17). Catalysed by 4-deoxy-L-threo-5-hexosulose-uronate ketol-isomerase: NGR_b17660.
CDP-diacylglycerol <=> Phosphatidylglycerophosphate. CDP-diacylglycerol + sn-Glycerol 3-phosphate <=> CMP + Phosphatidylglycerophosphate (R01801, EC 2.7.8.5). Catalysed by CDP-diacylglycerol---glycerol-3-phosphate 3-phosphatidyltransferase: pgsA (NGR_c09190).
Cardiolipin <=> Phosphatidylglycerol. 2 Phosphatidylglycerol <=> Cardiolipin + Glycerol (R07390, EC 2.7.8.-). Catalysed by cardiolipin synthase A/B: NGR_c13620.
Cardiolipin <=> Phosphatidylglycerol. Phosphatidylglycerol + Phosphatidylethanolamine <=> Cardiolipin + Ethanolamine (R11062, EC 2.7.8.-). Catalysed by cardiolipin synthase C: NGR_c10330.
D-Glucose 6-phosphate <=> D-Glucose. ATP + D-Glucose <=> ADP + D-Glucose 6-phosphate (R00299, EC 2.7.1.2). Catalysed by glucokinase: glk.
D-Glucose 6-phosphate <=> D-Fructose 6-phosphate (R00771, EC 5.3.1.9). Catalysed by glucose-6-phosphate isomerase: pgi, NGR_c06460.
D-Ornithine <=> 5-Amino-2-oxopentanoic acid. D-Ornithine + 2-Oxo acid <=> 5-Amino-2-oxopentanoic acid + D-Amino acid (R02459, EC 2.6.1.21). Catalysed by D-alanine transaminase: NGR_c13000.
Lactosylceramide <=> Glucosylceramide. Lactosylceramide + H2O <=> Glucosylceramide + D-Galactose (R03355, EC 3.2.1.23). Catalysed by beta-galactosidase: lacZ.
Lactosylceramide sulfate <=> Gangliotriaosylceramide-II3 sulfate. Gangliotriaosylceramide-II3 sulfate + H2O <=> Lactosylceramide sulfate + N-Acetyl-D-galactosamine (R12963, EC 3.2.1.52). Catalysed by hexosaminidase: NGR_b13220.
Glutathione <=> Cys-Gly. Glutathione + H2O <=> Cys-Gly + L-Glutamate (R00494, EC 3.4.19.13). Catalysed by gamma-glutamyltranspeptidase / glutathione hydrolase: NGR_b00320, NGR_b21280.
Cys-Gly <=> Glycine + L-Cysteine. Cys-Gly + H2O <=> L-Cysteine + Glycine (R00899, EC 3.4.11.1, 3.4.11.2, 3.4.13.-). Catalysed by leucyl aminopeptidase: pepA (NGR_c09040), NGR_c34750; aminopeptidase N: NGR_c07880; dipeptidase D: pepD (NGR_c06240).
Glutathione <=> (5-L-Glutamyl)-L-amino acid. Glutathione + L-Amino acid <=> Cys-Gly + (5-L-Glutamyl)-L-amino acid (R01262, EC 2.3.2.2). Catalysed by gamma-glutamyltranspeptidase / glutathione hydrolase: NGR_b00320, NGR_b21280.
Glutathione <=> R-S-Glutathione. RX + Glutathione <=> Halide + R-S-Glutathione (R03522, EC 2.5.1.18). Catalysed by glutathione S-transferase: NGR_b06320, NGR_b11090, NGR_b20960, NGR_c04510, NGR_c07090, NGR_c07130, NGR_c09230, gst1 (NGR_c16690), NGR_c19520, NGR_c19640, gst2 (NGR_c20300), NGR_c32750, NGR_c36420, NGR_c36650.
R-S-Glutathione <=> R-S-Cysteinylglycine. R-S-Glutathione + H2O <=> R-S-Cysteinylglycine + L-Glutamate (R03916, EC 2.3.2.2). Catalysed by gamma-glutamyltranspeptidase / glutathione hydrolase: NGR_b00320, NGR_b21280.
R-S-Cysteinylglycine <=> S-Substituted L-cysteine. R-S-Cysteinylglycine + H2O <=> S-Substituted L-cysteine + Glycine (R04951, EC 3.4.11.1, 3.4.11.2, 3.4.13.-). Catalysed by leucyl aminopeptidase: pepA, NGR_c34750; aminopeptidase N: NGR_c07880; dipeptidase D: pepD.
Glutathione disulfide <=> Glutathione. 2 Glutathione + NADP+ <=> Glutathione disulfide + NADPH + H+ (R00115, EC 1.8.1.7). Catalysed by glutathione reductase (NADPH): NGR_c17000.
Glutathione <=> 5-Oxoproline + Cys-Gly. Glutathione <=> Cys-Gly + 5-Oxoproline (R11861, EC 4.3.2.7). Catalysed by glutathione-specific gamma-glutamylcyclotransferase: NGR_c27050, NGR_c36870.
Glutathione disulfide <=> Glutathione. 2 Glutathione + ROOH <=> Glutathione disulfide + H2O + ROH (R12578, EC 1.11.1.27). Catalysed by glutaredoxin/glutathione-dependent peroxiredoxin: NGR_c05370.
L-Fuculose 1-phosphate <=> Glycerone phosphate. L-Fuculose 1-phosphate <=> Glycerone phosphate + (S)-Lactaldehyde (R02262, EC 4.1.2.17). Catalysed by L-fuculose-phosphate aldolase: fucA.
L-Fucose <=> L-Fucono-1,5-lactone. L-Fucose + NAD+ <=> L-Fucono-1,5-lactone + NADH + H+ (R08926, EC 1.1.1.122). Catalysed by D-threo-aldose 1-dehydrogenase: NGR_c06500, NGR_c06510, NGR_c33670.
L-Fucono-1,5-lactone <=> L-Fuconate. L-Fucono-1,5-lactone + H2O <=> L-Fuconate (R10689, EC 3.1.1.120). Catalysed by L-fucono-1,5-lactonase: NGR_c33720.
(R)-2,3-Dihydroxypropane-1-sulfonate <=> (2R)-3-Sulfolactate. (R)-2,3-Dihydroxypropane-1-sulfonate + 2 NAD+ + H2O <=> (2R)-3-Sulfolactate + 2 NADH + 2 H+ (R09545, EC 1.1.1.308). Catalysed by sulfopropanediol 3-dehydrogenase: NGR_b04410, hisD1 (NGR_b16070).
Nitroalkane <=> Nitrite. Ethylnitronate + Oxygen + Reduced FMN <=> Acetaldehyde + Nitrite + FMN + H2O (R00025, EC 1.13.12.16). Catalysed by nitronate monooxygenase: NGR_c01400.
Peptide <=> L-Proline. Peptide + H2O <=> L-Proline + Peptide (R00135, EC 3.4.11.5). Catalysed by proline iminopeptidase: NGR_c08660.
(R)-Malate <=> Pyruvate. (R)-Malate + NAD+ <=> Pyruvate + CO2 + NADH + H+ (R00215, EC 1.1.1.83). Catalysed by tartrate dehydrogenase/decarboxylase / D-malate dehydrogenase: NGR_b06350, ttuC (NGR_b06550).
4-Carboxy-4-hydroxy-2-oxoadipate <=> Oxaloacetate. 4-Carboxy-4-hydroxy-2-oxoadipate <=> Oxaloacetate + Pyruvate (R00350, EC 4.1.3.17). Catalysed by 4-hydroxy-4-methyl-2-oxoglutarate aldolase: NGR_b01660, NGR_b14730, NGR_b16370.
4-Hydroxy-2-oxoglutarate <=> Glyoxylate. 4-Hydroxy-2-oxoglutarate <=> Pyruvate + Glyoxylate (R00470, EC 4.1.3.42). Catalysed by 2-dehydro-3-deoxyphosphogluconate aldolase / (4S)-4-hydroxy-2-oxoglutarate aldolase: NGR_c29340.
L-Asparagine <=> L-Aspartate. ATP + L-Aspartate + L-Glutamine + H2O <=> AMP + Diphosphate + L-Asparagine + L-Glutamate (R00578, EC 6.3.5.4). Catalysed by asparagine synthase (glutamine-hydrolysing): NGR_b11900, NGR_b19210.
ITP <=> IMP. ITP + H2O <=> IMP + Diphosphate (R00720, EC 3.6.1.66). Catalysed by XTP/dITP diphosphohydrolase: NGR_c00080; nucleoside triphosphate diphosphatase: NGR_c13030.
ITP <=> IDP. ATP + IDP <=> ADP + ITP (R00722, EC 2.7.4.6). Catalysed by nucleoside-diphosphate kinase: NGR_c09130.
Ethanol <=> Acetaldehyde. Ethanol + NADP+ <=> Acetaldehyde + NADPH + H+ (R00746, EC 1.1.1.2). Catalysed by alcohol dehydrogenase (NADP+): adhC1 (NGR_b01180), NGR_c27350.
Ethanol <=> Acetaldehyde. Ethanol + NAD+ <=> Acetaldehyde + NADH + H+ (R00754, EC 1.1.1.1). Catalysed by alcohol dehydrogenase: NGR_b16300, NGR_c07250, NGR_c18040, NGR_c25690; S-(hydroxymethyl)glutathione dehydrogenase / alcohol dehydrogenase: adhC2, adhC3, adhC4, adhC6, adhC5; alcohol dehydrogenase, propanol-preferring: NGR_b11340, NGR_c03790, NGR_c26770.
Mannitol <=> D-Fructose. Mannitol + NAD+ <=> D-Fructose + NADH + H+ (R00868, EC 1.1.1.67). Catalysed by mannitol 2-dehydrogenase: NGR_c24690.
D-Sorbitol <=> D-Fructose. D-Sorbitol + NAD+ <=> D-Fructose + NADH + H+ (R00875, EC 1.1.1.-). Catalysed by galactitol 2-dehydrogenase / sorbitol dehydrogenase: smoS.
D-Ribose <=> D-Ribose 5-phosphate. ATP + D-Ribose <=> ADP + D-Ribose 5-phosphate (R01051, EC 2.7.1.15). Catalysed by ribokinase: NGR_b12900, NGR_c00540.
O-Acetyl-L-homoserine <=> L-Homocysteine. O-Acetyl-L-homoserine + Hydrogen sulfide <=> L-Homocysteine + Acetate (R01287, EC 2.5.1.49). Catalysed by O-acetylhomoserine (thiol)-lyase: NGR_c10280.
Acyl-[acyl-carrier protein] <=> trans-2,3-Dehydroacyl-[acyl-carrier protein]. Acyl-[acyl-carrier protein] + NADP+ <=> trans-2,3-Dehydroacyl-[acyl-carrier protein] + NADPH + H+ (R01404, EC 1.3.1.10). Catalysed by enoyl-[acyl-carrier protein] reductase I: fabI1, fabI3, fabI2.
5-Methylcytosine <=> Thymine. 5-Methylcytosine + H2O <=> Thymine + Ammonia (R01411, EC 3.5.4.1). Catalysed by cytosine/creatinine deaminase: codA1.
1,4-beta-D-Xylan <=> D-Xylose. D-Xylose + 1,4-beta-D-Xylan <=> 1,4-beta-D-Xylan + H2O (R01433, EC 3.2.1.37). Catalysed by xylan 1,4-beta-xylosidase: xynA (NGR_c17670).
D-Xylose <=> D-Xylulose (R01432, EC 5.3.1.5). Catalysed by xylose isomerase: xylA.
Cob(I)alamin <=> Cobamide coenzyme. ATP + Cob(I)alamin <=> Triphosphate + Cobamide coenzyme (R01492, EC 2.5.1.17). Catalysed by cob(I)alamin adenosyltransferase: NGR_c26880; cob(I)alamin adenosyltransferase: cobO.
Deoxycytidine <=> dCMP. dCMP + H2O <=> Deoxycytidine + Orthophosphate (R01664, EC 3.1.3.5, 3.1.3.89). Catalysed by 5'/3'-nucleotidase: surE; 5'-nucleotidase: NGR_c08550; 5'-nucleotidase / UDP-sugar diphosphatase: NGR_c28490.
Pyridoxal <=> Pyridoxine. Pyridoxine + NADP+ <=> Pyridoxal + NADPH + H+ (R01708, EC 1.1.1.65). Catalysed by pyridoxine 4-dehydrogenase: NGR_b06210.
Pyridoxal <=> Pyridoxamine. Pyridoxamine + H2O + Oxygen <=> Pyridoxal + Ammonia + Hydrogen peroxide (R01710, EC 1.4.3.5). Catalysed by pyridoxamine 5'-phosphate oxidase: pdxH.
Pyridoxal <=> Pyridoxine. Pyridoxine + Oxygen <=> Pyridoxal + Hydrogen peroxide (R01711, EC 1.4.3.5). Catalysed by pyridoxamine 5'-phosphate oxidase: pdxH.
(R)-S-Lactoylglutathione <=> (R)-Lactate. (R)-S-Lactoylglutathione + H2O <=> Glutathione + (R)-Lactate (R01736, EC 3.1.2.6). Catalysed by hydroxyacylglutathione hydrolase: NGR_c22830, NGR_c27100.
2-Keto-D-gluconic acid <=> D-Gluconic acid. D-Gluconic acid + FAD <=> 2-Keto-D-gluconic acid + FADH2 (R01741, EC 1.1.99.3). Catalysed by gluconate 2-dehydrogenase alpha chain: NGR_b01130; gluconate 2-dehydrogenase gamma chain: NGR_b01110, NGR_b01120.
O-Acetyl-L-homoserine <=> L-Homoserine. Acetyl-CoA + L-Homoserine <=> CoA + O-Acetyl-L-homoserine (R01776, EC 2.3.1.31). Catalysed by homoserine O-succinyltransferase/O-acetyltransferase: metA.
Quinate <=> 3-Dehydroquinate. Quinate + NAD+ <=> 3-Dehydroquinate + NADH + H+ (R01872, EC 1.1.1.24). Catalysed by quinate/shikimate dehydrogenase (NAD+): NGR_b00200, NGR_b06000.
D-Glucosamine <=> D-Glucosamine 6-phosphate. ATP + D-Glucosamine <=> ADP + D-Glucosamine 6-phosphate (R01961, EC 2.7.1.8). Catalysed by glucosamine kinase: NGR_c35310.
O-Acetyl-L-homoserine <=> L-Homocysteine. O-Acetyl-L-homoserine + Thiosulfate + Thioredoxin + H+ <=> L-Homocysteine + Sulfite + Thioredoxin disulfide + Acetate (R02026). Catalysed by O-acetylhomoserine (thiol)-lyase: NGR_c10280.
Imidazole-4-acetaldehyde <=> Imidazole-4-acetate. Imidazole-4-acetaldehyde + NAD+ + H2O <=> Imidazole-4-acetate + NADH + H+ (R04065, EC 1.2.1.3). Catalysed by aldehyde dehydrogenase (NAD+): NGR_b06360, NGR_b06430, NGR_b06980, NGR_b12880, NGR_c25410.
Mannitol <=> D-Mannitol 1-phosphate. D-Mannitol 1-phosphate + H2O <=> Mannitol + Orthophosphate (R02167, EC 3.1.3.22). Catalysed by mannitol-1-/sugar-/sorbitol-6-phosphatase: NGR_b14130.
(S)-Lactaldehyde <=> (S)-Lactate. (S)-Lactaldehyde + NAD+ + H2O <=> (S)-Lactate + NADH + H+ (R01446, EC 1.2.1.22). Catalysed by lactaldehyde dehydrogenase / glycolaldehyde dehydrogenase: NGR_b14320.
Nicotinamide-beta-riboside <=> Nicotinamide. Nicotinamide-beta-riboside + Orthophosphate <=> Nicotinamide + alpha-D-Ribose 1-phosphate (R02294, EC 2.4.2.1). Catalysed by purine-nucleoside phosphorylase: deoD.
Nicotinamide-beta-riboside <=> Nicotinamide D-ribonucleotide. Nicotinamide D-ribonucleotide + H2O <=> Nicotinamide-beta-riboside + Orthophosphate (R02323, EC 3.1.3.5). Catalysed by 5'/3'-nucleotidase: surE; 5'-nucleotidase / UDP-sugar diphosphatase: NGR_c28490.
Nicotinamide D-ribonucleotide <=> NAD+. NAD+ + H2O <=> AMP + Nicotinamide D-ribonucleotide (R00103, EC 3.6.1.22, 3.6.1.9). Catalysed by NAD+ diphosphatase: NGR_c35560; nucleoside triphosphate diphosphatase: NGR_c13030.
Nicotinamide D-ribonucleotide <=> NAD+. ATP + Nicotinamide D-ribonucleotide <=> Diphosphate + NAD+ (R00137, EC 2.7.7.18). Catalysed by nicotinate-nucleotide adenylyltransferase: nadD.
Nicotinamide D-ribonucleotide <=> Nicotinate D-ribonucleotide. Nicotinamide D-ribonucleotide + H2O <=> Nicotinate D-ribonucleotide + Ammonia (R02322, EC 3.5.1.42). Catalysed by nicotinamide-nucleotide amidase: cinA (NGR_c12930).
L-Rhamnose <=> L-Rhamnulose (R02437, EC 5.3.1.14). Catalysed by L-rhamnose isomerase / sugar isomerase: NGR_c02420.
Deoxycytidine <=> Deoxyuridine. Deoxycytidine + H2O <=> Deoxyuridine + Ammonia (R02485, EC 3.5.4.5). Catalysed by cytidine deaminase: NGR_c34530.
Deoxyuridine <=> dUMP. ATP + Deoxyuridine <=> ADP + dUMP (R02099, EC 2.7.1.21). Catalysed by thymidine kinase: tdk.
Deoxyuridine <=> dUMP. dUMP + H2O <=> Deoxyuridine + Orthophosphate (R02102, EC 3.1.3.5, 3.1.3.89). Catalysed by 5'/3'-nucleotidase: surE; 5'-nucleotidase: NGR_c08550; 5'-nucleotidase / UDP-sugar diphosphatase: NGR_c28490.
Deoxyuridine <=> Uracil. Deoxyuridine + Orthophosphate <=> Uracil + 2-Deoxy-D-ribose 1-phosphate (R02484, EC 2.4.2.4, 2.4.2.1). Catalysed by thymidine phosphorylase: deoA; purine-nucleoside phosphorylase: deoD.
(R)-Lactaldehyde <=> Methylglyoxal. (R)-Lactaldehyde + NAD+ <=> Methylglyoxal + NADH + H+ (R02527, EC 1.1.1.79). Catalysed by glyoxylate/hydroxypyruvate reductase: NGR_b06370, NGR_c34780.
(R)-S-Lactoylglutathione <=> Methylglyoxal. (R)-S-Lactoylglutathione <=> Glutathione + Methylglyoxal (R02530, EC 4.4.1.5). Catalysed by lactoylglutathione lyase: gloA (NGR_c14120), NGR_c32810.
beta-D-Fructose 6-phosphate <=> alpha-D-Glucose 6-phosphate. alpha-D-Glucose 6-phosphate <=> beta-D-Fructose 6-phosphate (R02740, EC 5.3.1.9). Catalysed by glucose-6-phosphate isomerase: pgi, NGR_c06460.
